One subsystem of AGORA2 Helicobacter pylori Hp M3, a genome-scale metabolic model of Helicobacter pylori Hp M3, version 2.01: 6 reactions and 6 genes.
Reactions are grouped by the subsystem they have in other AGORA2 strains.

reaction | equation | compartment | EC | gene rule | PMID
ATP synthase (four protons for one ATP), periplasmatic | ADP [cytoplasm] + 4 H+ [periplasm] + phosphate [cytoplasm] → ATP [cytoplasm] + H2O [cytoplasm] + 3 H+ [cytoplasm] | several | - | - | -
cytochrome-c oxidase (2 protons) | 2 Ferrocytochrome C + 2 H+ + 0.5 O2 → 2 Ferricytochrome c + H2O | cytoplasm | 1.9.3.1 | AYS18_RS01620 or AYS18_RS01615 or AYS18_RS01610 or AYS18_RS01605 | -
Cytochrome oxidase, proton pump (Menaquinol), periplasmatic | 4 H+ [cytoplasm] + Menaquinol 8 [cytoplasm] + 0.5 O2 [cytoplasm] → H2O [cytoplasm] + 4 H+ [periplasm] + Menaquinone 8 [cytoplasm] | several | - | - | -
Fe2 NAD oxidoreductase | 2 Fe2+ + H+ + NAD+ ⇌ 2 Fe3+ + NADH | cytoplasm | - | AYS18_RS02080 | -
flavin reductase (NAD) | H+ + NADH + Riboflavin → NAD+ + Reduced riboflavin | cytoplasm | 1.5.1.36, 1.5.1.41 | AYS18_RS03620 | -
NADH dehydrogenase (ubiquinone-8 & 3.5 protons), periplasmatic | 4.5 H+ [cytoplasm] + NADH [cytoplasm] + Ubiquinone-8 [cytoplasm] → 3.5 H+ [periplasm] + NAD+ [cytoplasm] + Ubiquinol-8 [cytoplasm] | several | - | - | -

Genes: AYS18_RS01620, AYS18_RS01615, AYS18_RS01610, AYS18_RS01605, AYS18_RS02080, AYS18_RS03620

Subsystem: Respiration